# Cardiolipin Biosynthesis CL(i-12:0/i-13:0/i-24:0/a-21:0)[rac] (SMP0495959)

Organism: Mus musculus
Category: Metabolite Pathway / Metabolic

## Summary
Cardiolipin (CL) is an important component of the inner mitochondrial membrane where it constitutes about 20% of the total lipid composition. It is essential for the optimal function of numerous enzymes that are involved in mitochondrial energy metabolism (Wikipedia). Cardiolipin biosynthesis occurs mainly in the mitochondria, but there also exists an alternative synthesis route for CDP-diacylglycerol that takes place in the endoplasmic reticulum. This second route may supplement this pathway. All membrane-localized enzymes are coloured dark green in the image. First, dihydroxyacetone phosphate (or glycerone phosphate) from glycolysis is used by the cytosolic enzyme glycerol-3-phosphate dehydrogenase [NAD(+)] to synthesize sn-glycerol 3-phosphate. Second, the mitochondrial outer membrane enzyme glycerol-3-phosphate acyltransferase esterifies an acyl-group to the sn-1 position of sn-glycerol 3-phosphate to form 1-acyl-sn-glycerol 3-phosphate (lysophosphatidic acid or LPA). Third, the enzyme 1-acyl-sn-glycerol-3-phosphate acyltransferase converts LPA into phosphatidic acid (PA or 1,2-diacyl-sn-glycerol 3-phosphate) by esterifying an acyl-group to the sn-2 position of the glycerol backbone. PA is then transferred to the inner mitochondrial membrane to continue cardiolipin synthesis. Fourth, magnesium-dependent phosphatidate cytidylyltransferase catalyzes the conversion of PA into CDP-diacylglycerol. Fifth, CDP-diacylglycerol--glycerol-3-phosphate 3-phosphatidyltransferase synthesizes phosphatidylglycerophosphate (PGP). Sixth, phosphatidylglycerophosphatase and protein-tyrosine phosphatase dephosphorylates PGP to form phosphatidylglycerol (PG). Last, cardiolipin synthase catalyzes the synthesis of cardiolipin by transferring a phosphatidyl group from a second CDP-diacylglycerol to PG. It requires a divalent metal cation cofactor.

## Reactions among these elements
1. Dihydroxyacetone phosphate + NADH => Glycerol 3-phosphate + NAD; catalyst: Glycerol-3-phosphate dehydrogenase [NAD(+)], cytoplasmic (Gpd1)
2. Isododecanoyl-CoA + Glycerol 3-phosphate => Coenzyme A + LysoPA(i-12:0/0:0); catalyst: Glycerol-3-phosphate acyltransferase
3. LysoPA(i-12:0/0:0) + Isotridecanoyl-CoA => PA(i-12:0/i-13:0) + Coenzyme A; catalyst: 1-Acyl-sn-glycerol-3-phosphate acyltransferase epsilon
4. Cytidine triphosphate + PA(i-12:0/i-13:0) => Pyrophosphate + CDP-DG(i-12:0/i-13:0); catalyst: Phosphatidate cytidylyltransferase 2
5. CDP-DG(i-12:0/i-13:0) + Glycerol 3-phosphate => PGP(i-12:0/i-13:0) + Cytidine monophosphate; catalyst: CDP-diacylglycerol--glycerol-3-phosphate 3-phosphatidyltransferase, mitochondrial

## Proteins
Glycerol-3-phosphate dehydrogenase [NAD(+)], cytoplasmic (Gpd1, P13707); Glycerol-3-phosphate dehydrogenase [NAD(+)], cytoplasmic (Gpd1, Q5DTS5); 1-Acyl-sn-glycerol-3-phosphate acyltransferase epsilon (Agpat5, Q9D1E8); 1-acyl-sn-glycerol-3-phosphate acyltransferase epsilon (Agpat5, Q8CGN6); Phosphatidate cytidylyltransferase 2 (Cds2, Q99L43); Phosphatidate cytidylyltransferase 2 (Cds2, Q6NSU1); CDP-diacylglycerol--glycerol-3-phosphate 3-phosphatidyltransferase, mitochondrial (Pgs1, Q8BHF7); CDP-diacylglycerol--glycerol-3-phosphate 3-phosphatidyltransferase, mitochondrial (Pgs1, Q8R4R7); Phosphatidylglycerophosphatase and protein-tyrosine phosphatase 1 (Ptpmt1, Q66GT5); Phosphatidylglycerophosphatase and protein-tyrosine phosphatase 1 (Ptpmt1, Q9D622); Glycerol-3-phosphate acyltransferase; Cardiolipin synthase

## Genes in the diagram
Gpam, Crls1

## Metabolites
CDP-DG(i-12:0/i-13:0); CDP-DG(i-24:0/a-21:0); Coenzyme A; Cytidine monophosphate; Cytidine triphosphate; Dihydroxyacetone phosphate; Glycerol 3-phosphate; Hydrogen Ion; Isododecanoyl-CoA; Isotridecanoyl-CoA; LysoPA(i-12:0/0:0); NAD; NADH; PA(i-12:0/i-13:0); PG(16:0/16:0); PGP(i-12:0/i-13:0); Phosphate; Pyrophosphate; Water

## References
PMID 3027100, PMID 3755721, PMID 3015943, PMID 1721057, PMID 16682971, PMID 16141072